Inositol phosphate metabolism in Cellulosilyticum lentocellum (strain ATCC 49066 / DSM 5427 / NCIMB 11756 / RHM5)
Subsystem of Path2Models BMID000000142035, a genome-scale metabolic model of Cellulosilyticum lentocellum (strain ATCC 49066 / DSM 5427 / NCIMB 11756 / RHM5). It holds 2 reactions and 3 genes.
The model assigns no subsystems; reactions are grouped by the KEGG pathway of their KEGG reaction, so a group may be only a fragment of its pathway. Arrows are two-way because the pipeline did not curate directions.

1. D-glyceraldehyde-3-phosphate aldose-ketose-isomerase, EC 5.3.1.1
   glycerone phosphate <-> D-glyceraldehyde 3-phosphate  (intracellular)
   Genes: Clole_2833 or MetaCyc_GIWK_2947_MONOMER
   KEGG R01015

2. 2-Deoxy-5-keto-D-gluconic acid 6-phosphate Dihydroxyacetone phosphate-lyase, EC 4.1.2.13, 4.1.2.29
   3-oxopropanoate + glycerone phosphate <-> 6-phosphonato-5-dehydro-2-deoxy-D-gluconate(3-)  (intracellular)
   Genes: MetaCyc_GIWK_1557_MONOMER
   KEGG R05378